Aminoacyl-tRNA biosynthesis in Bacillus subtilis subsp. subtilis 6051-HGW
Subsystem of Path2Models BMID000000142249, a genome-scale metabolic model of Bacillus subtilis subsp. subtilis 6051-HGW. It holds 24 reactions and 27 genes.
The model assigns no subsystems; reactions are grouped by the KEGG pathway of their KEGG reaction, so a group may be only a fragment of its pathway. Arrows are two-way because the pipeline did not curate directions.

1. 10-Formyltetrahydrofolate:L-methionyl-tRNA N-formyltransferase, EC 2.1.2.9
   (6S)-5,6,7,8-tetrahydrofolate + N-formylmethionyl-tRNA(fMet) <-> 10-formyltetrahydrofolate(2-) + Met-tRNA(Met)  (intracellular)
   Genes: BSU6051_15730

2. L-Methionine:tRNAMet ligase (AMP-forming), EC 6.1.1.10
   H(+) + diphosphate(3-) + AMP + Met-tRNA(Met) <-> ATP + L-methionine zwitterion + tRNA(Met)  (intracellular)
   Genes: BSU6051_00380

3. L-Cysteine:tRNA(Cys) ligase (AMP-forming), EC 6.1.1.16
   H(+) + ATP + L-cysteine zwitterion + tRNA(Cys) <-> diphosphate(3-) + AMP + L-cysteinyl-tRNA(Cys)  (intracellular)
   Genes: BSU6051_00940

4. L-Isoleucine:tRNA(Ile) ligase (AMP-forming), EC 6.1.1.5
   H(+) + diphosphate(3-) + AMP + L-isoleucyl-tRNA(Ile) <-> L-isoleucine zwitterion + ATP + tRNA(Ile)  (intracellular)
   Genes: BSU6051_15430

5. L-Asparagine:tRNA(Asn) ligase (AMP-forming), EC 6.1.1.22
   H(+) + diphosphate(3-) + AMP + Asn-tRNA(Asn) <-> L-asparagine zwitterion + ATP + tRNA(Asn)  (intracellular)
   Genes: BSU6051_22360

6. L-Histidine:tRNA(His) ligase (AMP-forming), EC 6.1.1.21
   H(+) + diphosphate(3-) + AMP + L-histidyl-tRNA(His) <-> L-histidine zwitterion + ATP + tRNA(His)  (intracellular)
   Genes: BSU6051_27560

7. L-Phenylalanine:tRNA(Ala) ligase (AMP-forming), EC 6.1.1.20
   H(+) + diphosphate(3-) + AMP + L-phenylalanyl-tRNA(Phe) <-> ATP + tRNA(Phe) + L-phenylalanine  (intracellular)
   Genes: BSU6051_28630 or BSU6051_28640

8. L-Arginine:tRNA(Arg) ligase (AMP-forming), EC 6.1.1.19
   2 H(+) + diphosphate(3-) + AMP + Arg-tRNA(Arg) <-> ATP + L-argininium(1+) + tRNA(Arg)  (intracellular)
   Genes: BSU6051_37330

9. glycine:tRNA(Gly) ligase (AMP-forming), EC 6.1.1.14
   H(+) + diphosphate(3-) + AMP + glycyl-tRNA(Gly) <-> glycine + ATP + tRNA(Gly)  (intracellular)
   Genes: BSU6051_25260 or BSU6051_25270

10. L-Aspartate:tRNA(Asp) ligase (AMP-forming), EC 6.1.1.12, 6.1.1.23
   ATP + L-aspartate(1-) + tRNA(Asp) <-> diphosphate(3-) + AMP + L-aspartyl-tRNA(Asn)  (intracellular)
   Genes: BSU6051_27550

11. Asp-tRNA(Asn):L-glutamine amido-ligase (ADP-forming), EC 6.3.5.6
   H2O + ATP + L-glutamine zwitterion + L-aspartyl-tRNA(Asn) <-> 2 H(+) + ADP + L-glutamate + Asn-tRNA(Asn) + phosphate  (intracellular)
   Genes: BSU6051_06670 or BSU6051_06680 or BSU6051_06690

12. Glu-tRNA(Gln):L-glutamine amido-ligase(ADP-forming), EC 6.3.5.7
   H2O + ATP + L-glutamine zwitterion + L-glutamyl-tRNA(Glu) <-> 2 H(+) + ADP + L-glutamate + Gln-tRNA(Gln) + phosphate  (intracellular)
   Genes: BSU6051_06670 or BSU6051_06680 or BSU6051_06690

13. L-Glutamate:tRNA(Gln) ligase (AMP-forming), EC 6.1.1.24
   H(+) + ATP + tRNA(Gln) + L-glutamate <-> diphosphate(3-) + AMP + L-glutamyl-tRNA(Glu)  (intracellular)
   Genes: BSU6051_00920

14. L-glutamate:tRNA(Glu) ligase (AMP-forming), EC 6.1.1.17, 6.1.1.24
   ATP + L-glutamate + tRNA(Glu) <-> diphosphate(3-) + AMP + L-glutamyl-tRNA(Glu)  (intracellular)
   Genes: BSU6051_00920

15. L-Serine:tRNA(Ser) ligase (AMP-forming), EC 6.1.1.11
   H(+) + diphosphate(3-) + AMP + L-seryl-tRNA(Ser) <-> ATP + L-serine + tRNA(Ser)  (intracellular)
   Genes: BSU6051_00130

16. L-serine:tRNASec ligase (AMP-forming), EC 6.1.1.11
   H(+) + ATP + L-serine + tRNA(Sec) <-> diphosphate(3-) + AMP + L-seryl-tRNA(Sec)  (intracellular)
   Genes: BSU6051_00130

17. L-Valine:tRNAVal ligase (AMP-forming), EC 6.1.1.9
   H(+) + diphosphate(3-) + AMP + L-valyl-tRNA(Val) <-> L-valine zwitterion + ATP + tRNA(Val)  (intracellular)
   Genes: BSU6051_28090

18. L-Alanine:tRNA(Ala) ligase (AMP-forming), EC 6.1.1.7
   H(+) + diphosphate(3-) + AMP + Ala-tRNA(Ala) <-> ATP + L-alanine zwitterion + tRNA(Ala)  (intracellular)
   Genes: BSU6051_27410

19. L-Lysine:tRNALys ligase (AMP-forming), EC 6.1.1.6
   H(+) + ATP + L-lysinium(1+) + MNXM95609 <-> diphosphate(3-) + AMP + L-lysyl-tRNA(Lys)  (intracellular)
   Genes: BSU6051_00820

20. L-Leucine:tRNA(Leu) ligase (AMP-forming), EC 6.1.1.4
   H(+) + diphosphate(3-) + AMP + Leu-tRNA(Leu) <-> L-leucine zwitterion + ATP + tRNA(Leu)  (intracellular)
   Genes: BSU6051_30320

21. L-Threonine:tRNA(Thr) ligase (AMP-forming), EC 6.1.1.3
   H(+) + diphosphate(3-) + AMP + L-threonyl-tRNA(Thr) <-> L-threonine zwitterion + ATP + tRNA(Thr)  (intracellular)
   Genes: BSU6051_28950 or BSU6051_37560

22. L-Tryptophan -tRNA(Trp) ligase (AMP-forming), EC 6.1.1.2
   H(+) + diphosphate(3-) + AMP + L-tryptophyl-tRNA(Trp) <-> ATP + tRNA(Trp) + L-tryptophan zwitterion  (intracellular)
   Genes: BSU6051_11420

23. L-Tyrosine:tRNA(Tyr) ligase (AMP-forming), EC 6.1.1.1
   H(+) + diphosphate(3-) + AMP + L-tyrosyl-tRNA(Tyr) <-> ATP + L-tyrosine zwitterion + tRNA(Tyr)  (intracellular)
   Genes: BSU6051_29670 or BSU6051_38460

24. L-proline:tRNA(Pro) ligase (AMP-forming), EC 6.1.1.15
   H(+) + diphosphate(3-) + AMP + L-prolyl-tRNA(Pro) <-> L-proline + ATP + tRNA(Pro)  (intracellular)
   Genes: BSU6051_16570

Genes: BSU6051_15730, BSU6051_15430, BSU6051_22360, BSU6051_27560, BSU6051_28630, BSU6051_28640, BSU6051_37330, BSU6051_00940, BSU6051_25260, BSU6051_25270, BSU6051_27550, BSU6051_00130, BSU6051_00380, BSU6051_28090, BSU6051_27410, BSU6051_00820, BSU6051_30320, BSU6051_28950, BSU6051_37560, BSU6051_11420, BSU6051_29670, BSU6051_38460, BSU6051_16570, BSU6051_06670, BSU6051_06680, BSU6051_06690, BSU6051_00920